Transport in Cellulosimicrobium cellulans PSBB019
Subsystem of EMBL GEMs Cellulosimicrobium cellulans PSBB019, a genome-scale metabolic model of Cellulosimicrobium cellulans PSBB019. It holds 81 reactions and 81 genes.
The model file names no subsystems; reactions are grouped by the subsystem or pathway that their identifiers have in BiGG, VMH, KEGG or MetaCyc, so a group may be only a fragment of its pathway.

- H+ [extracellular space] + 2-Phosphoglycolate [extracellular space] <=> 2-Phosphoglycolate [cytosol] + H+ [cytosol]. 2 Phosphoglycolate transport inout via proton symport, no gene assigned.
- 5-Methylthio-D-ribose [extracellular space] + H+ [extracellular space] <=> 5-Methylthio-D-ribose [cytosol] + H+ [cytosol]. 5 Methylthio D ribose transport inout via proton symport, no gene assigned.
- L Arabinitol [extracellular space] <=> L Arabinitol [cytosol]. L arabinitol transport via passive diffusion, no gene assigned.
- Phosphoenolpyruvate [cytosol] + N-Acetyl-D-glucosamine [extracellular space] => N-Acetyl-D-glucosamine 6-phosphate [cytosol] + Pyruvate [cytosol]. N-Acetyl-D-glucosamine transport via PEP:Pyr PTS, encoded by WP_024842193.1.
- Acetyl-cystine-bimane [cytosol] <=> Acetyl-cystine-bimane [extracellular space]. ACYSBMNt, no gene assigned.
- ATP [cytosol] + H2O [cytosol] + L-Arabinose [extracellular space] => ADP [cytosol] + L-Arabinose [cytosol] + H+ [cytosol] + Phosphate [cytosol]. L-arabinose transport via ABC system (EC 3.6.3.17), encoded by WP_047230920.1 and WP_087470393.1 and WP_087471167.1.
- L-Asparagine [extracellular space] + H+ [extracellular space] <=> L-Asparagine [cytosol] + H+ [cytosol]. L asparagine reversible transport via proton symport, no gene assigned.
- Beta-Alanine [extracellular space] + H+ [extracellular space] => Beta-Alanine [cytosol] + H+ [cytosol]. Beta Alanine transport in via proton symport, encoded by WP_087470317.1.
- Bimane [cytosol] <=> Bimane [extracellular space]. BMNt, no gene assigned.
- ATP [cytosol] + H2O [cytosol] + Butanesulfonate [extracellular space] => ADP [cytosol] + H+ [cytosol] + Phosphate [cytosol] + Butanesulfonate [cytosol]. Butanesulfonate transport via ABC system, encoded by WP_087471117.1 and WP_087472229.1 and WP_087472775.1.
- ATP [cytosol] + Calcium [cytosol] + H2O [cytosol] => ADP [cytosol] + H+ [cytosol] + Phosphate [cytosol] + Calcium [extracellular space]. Calcium efflux  via ABC system (EC 3.6.3, 3.6.3.8), encoded by WP_087472265.1.
- ATP [cytosol] + Cadmium [cytosol] + H2O [cytosol] => ADP [cytosol] + H+ [cytosol] + Phosphate [cytosol] + Cadmium [extracellular space]. Cadmium transport out via ABC system (EC 3.6.3.46), encoded by WP_087472127.1.
- Cadmium [cytosol] + H+ [extracellular space] + Potassium [extracellular space] => H+ [cytosol] + Potassium [cytosol] + Cadmium [extracellular space]. Cadminum transport out via antiport, encoded by WP_087471012.1.
- ATP [cytosol] + H2O [cytosol] + Choline [extracellular space] => ADP [cytosol] + Choline [cytosol] + H+ [cytosol] + Phosphate [cytosol]. Choline transport via ABC system, encoded by WP_087471637.1 and WP_087471638.1 and WP_087471639.1 and WP_087471640.1.
- ATP [cytosol] + H2O [cytosol] + Choline sulfate [extracellular space] => ADP [cytosol] + H+ [cytosol] + Phosphate [cytosol] + Choline sulfate [cytosol]. Choline sulfate transport in via ABC system, no gene assigned.
- H+ [cytosol] + 2 Chloride [extracellular space] <=> 2 Chloride [cytosol] + H+ [extracellular space]. Chloride transport via proton antiport (2:1) (periplasm), no gene assigned.
- H+ [extracellular space] + Dextrin [extracellular space] => H+ [cytosol] + Dextrin [cytosol]. Dextrin transport in via proton symport, no gene assigned.
- Dihydroxyacetone [extracellular space] <=> Dihydroxyacetone [cytosol]. Dihydroxyacetone transport via facilitated diffusion, no gene assigned.
- ATP [cytosol] + H2O [cytosol] + Ethanesulfonate [extracellular space] => ADP [cytosol] + H+ [cytosol] + Phosphate [cytosol] + Ethanesulfonate [cytosol]. Ethanesulfonate transport via ABC system, encoded by WP_087471117.1 and WP_087472229.1 and WP_087472775.1.
- ATP [cytosol] + H2O [cytosol] + Fe2+ [extracellular space] => ADP [cytosol] + Fe2+ [cytosol] + H+ [cytosol] + Phosphate [cytosol]. Iron (II) transport via ABC system, encoded by WP_087469348.1 or (WP_087471362.1 and WP_087472642.1).
- ATP [cytosol] + H2O [cytosol] + Fe3+ [extracellular space] => ADP [cytosol] + Fe3+ [cytosol] + H+ [cytosol] + Phosphate [cytosol]. Iron (III) transport via ABC system (EC 3.6.3.30), encoded by WP_087471362.1 and WP_087472642.1.
- H+ [extracellular space] + Folate [extracellular space] <=> H+ [cytosol] + Folate [cytosol]. Folate transport via proton simport, no gene assigned.
- Phosphoenolpyruvate [cytosol] + D-Fructose [extracellular space] => D-Fructose 1-phosphate [cytosol] + Pyruvate [cytosol]. D-fructose transport via PEP:Pyr PTS, no gene assigned.
- D-Fructose [periplasm] + H+ [periplasm] => D-Fructose [cytosol] + H+ [cytosol]. D-fructose transport in via proton symport (periplasm), encoded by WP_087471045.1.
- Fumarate [extracellular space] + H+ [extracellular space] <=> Fumarate [cytosol] + H+ [cytosol]. Fumarate reversible transport via symport, encoded by WP_087470665.1.
- D-Galacturonate [extracellular space] + H+ [extracellular space] <=> D-Galacturonate [cytosol] + H+ [cytosol]. D-galacturonate transport via proton symport, reversible, encoded by WP_087472668.1.
- ATP [cytosol] + H2O [cytosol] + D-Glucose [extracellular space] => ADP [cytosol] + D-Glucose [cytosol] + H+ [cytosol] + Phosphate [cytosol]. D-glucose transport via ABC system (EC 3.6.3.17), encoded by WP_087471520.1 and WP_087471521.1 and WP_087471522.1.
- D-Glucuronate [extracellular space] + H+ [extracellular space] <=> D-Glucuronate [cytosol] + H+ [cytosol]. D-glucuronate transport via proton symport, reversible, encoded by WP_087472668.1.
- ATP [cytosol] + H2O [cytosol] + L-Glutamine [extracellular space] => ADP [cytosol] + L-Glutamine [cytosol] + H+ [cytosol] + Phosphate [cytosol]. L-glutamine transport via ABC system (EC 3.6.3.21), encoded by WP_087470228.1 and WP_087471782.1 and WP_087472595.1.
- ATP [cytosol] + H2O [cytosol] + L-Glutamate [extracellular space] => ADP [cytosol] + L-Glutamate [cytosol] + H+ [cytosol] + Phosphate [cytosol]. L-glutamate transport via ABC system (EC 3.6.3.21), encoded by WP_087472595.1 and WP_087472843.1.
- L-Glutamate [extracellular space] + H+ [extracellular space] <=> L-Glutamate [cytosol] + H+ [cytosol]. L glutamate transport via proton symport  reversible, encoded by WP_087470665.1.
- ATP [cytosol] + H2O [cytosol] + Beta-1,3/1,4-glucan (Barley, n=6, Glc beta1->3,4 Glc) [extracellular space] => ADP [cytosol] + H+ [cytosol] + Phosphate [cytosol] + Beta-1,3/1,4-glucan (Barley, n=6, Glc beta1->3,4 Glc) [cytosol]. Glucan transport via ATP transporter, no gene assigned.
- ATP [cytosol] + H2O [cytosol] + Beta-1,3/1,4-glucan (Barley, n=4, Glc beta1->3,4 Glc) [extracellular space] => ADP [cytosol] + H+ [cytosol] + Phosphate [cytosol] + Beta-1,3/1,4-glucan (Barley, n=4, Glc beta1->3,4 Glc) [cytosol]. Glucan transport via ATP transporter, no gene assigned.
- L-Glutamate [extracellular space] + Sodium [extracellular space] => L-Glutamate [cytosol] + Sodium [cytosol]. Na+/glutamate symport, encoded by WP_087470665.1.
- ATP [cytosol] + H2O [cytosol] + Glycine betaine [extracellular space] => ADP [cytosol] + Glycine betaine [cytosol] + H+ [cytosol] + Phosphate [cytosol]. Glycine betaine transport via ABC system, encoded by (WP_087469565.1 and WP_087469566.1 and WP_087472476.1) or (WP_087471637.1 and WP_087471638.1 and WP_087471639.1 and WP_087471640.1).
- Glycine betaine [extracellular space] + H+ [extracellular space] <=> Glycine betaine [cytosol] + H+ [cytosol]. Glycine betaine transport via proton symport, reversible, encoded by WP_087471536.1.
- ATP [cytosol] + H2O [cytosol] + Glycerol 3-phosphate [extracellular space] => ADP [cytosol] + Glycerol 3-phosphate [cytosol] + H+ [cytosol] + Phosphate [cytosol]. Sn-Glycerol 3-phosphate transport via ABC system (EC 3.6.3.20), encoded by (WP_087470283.1 and WP_087470643.1 and WP_087472790.1) or (WP_087469832.1 and WP_087470140.1 and WP_087470141.1 and WP_087472585.1).
- Glycerol [extracellular space] => Glycerol [cytosol]. Glycerol transport via uniport (facilitated diffusion), encoded by WP_087471197.1.
- H+ [periplasm] + Hexadecanoate (n-C16:0) [periplasm] => H+ [cytosol] + Hexadecanoate (n-C16:0) [cytosol]. Hexadecanoate transport via proton symport, encoded by WP_087471952.1.
- ATP [cytosol] + H2O [cytosol] + Hexanesulfonate [extracellular space] => ADP [cytosol] + H+ [cytosol] + Phosphate [cytosol] + Hexanesulfonate [cytosol]. Hexanesulfonate transport via ABC system, encoded by WP_087471117.1 and WP_087472229.1 and WP_087472775.1.
- ATP [cytosol] + H2O [cytosol] + Isethionate [extracellular space] => ADP [cytosol] + H+ [cytosol] + Phosphate [cytosol] + Isethionate [cytosol]. Isethionate transport via ABC system, encoded by WP_087471117.1 and WP_087472229.1 and WP_087472775.1.
- ATP [cytosol] + H2O [cytosol] + Lactose [extracellular space] => ADP [cytosol] + H+ [cytosol] + Lactose [cytosol] + Phosphate [cytosol]. Lactose transport via ABC system (import), encoded by (WP_087469734.1 and WP_087469735.1 and WP_087472790.1) or (WP_087471145.1 and WP_087471146.1 and WP_087471147.1).
- L-Lactate [cytosol] + H+ [extracellular space] => H+ [cytosol] + L-Lactate [extracellular space]. L LACt3, encoded by WP_087470352.1.
- ATP [cytosol] + H2O [cytosol] + Laminaribiose [extracellular space] => ADP [cytosol] + H+ [cytosol] + Phosphate [cytosol] + Laminaribiose [cytosol]. Laminoribiose transport via ABC-transporter, no gene assigned.
- L-Lysine [cytosol] + H+ [extracellular space] => H+ [cytosol] + L-Lysine [extracellular space]. L lysine transport out via proton antiport reversible, encoded by WP_087471641.1.
- H+ [extracellular space] + L-Malate [extracellular space] <=> H+ [cytosol] + L-Malate [cytosol]. L malate reversible transport via proton symport, encoded by WP_087470665.1.
- ATP [cytosol] + H2O [cytosol] + Maltose [extracellular space] => ADP [cytosol] + H+ [cytosol] + Maltose [cytosol] + Phosphate [cytosol]. Maltose transport via ABC system (EC 3.6.3.19), encoded by WP_087471520.1 and WP_087471521.1 and WP_087471522.1.
- ATP [cytosol] + H2O [cytosol] + Maltoheptaose [extracellular space] => ADP [cytosol] + H+ [cytosol] + Maltoheptaose [cytosol] + Phosphate [cytosol]. MALTHPabc, encoded by WP_087471520.1 and WP_087471521.1 and WP_087471522.1.
- ATP [cytosol] + H2O [cytosol] + Mannotetraose [extracellular space] => ADP [cytosol] + H+ [cytosol] + Phosphate [cytosol] + Mannotetraose [cytosol]. Mannotetraose transport via ABC transporter, no gene assigned.
- ATP [cytosol] + H2O [cytosol] + L-Methionine [extracellular space] => ADP [cytosol] + H+ [cytosol] + L-Methionine [cytosol] + Phosphate [cytosol]. L-methionine transport via ABC system, encoded by WP_087469969.1 and WP_087469970.1 and WP_087472552.1.
- Magnesium [extracellular space] => Magnesium [cytosol]. Magnesium transport in/out via permease (no H+), encoded by WP_087471426.1 or WP_087472199.1.
- ATP [cytosol] + H2O [cytosol] + Mn2+ [extracellular space] => ADP [cytosol] + H+ [cytosol] + Mn2+ [cytosol] + Phosphate [cytosol]. Manganese transport via ABC system (EC 3.6.3.35), encoded by WP_087469268.1 and WP_087469269.1.
- H+ [extracellular space] + Mn2+ [extracellular space] => H+ [cytosol] + Mn2+ [cytosol]. Manganese transport in via proton symport, encoded by WP_087470377.1.
- ATP [cytosol] + H2O [cytosol] + Methanesulfonate [extracellular space] => ADP [cytosol] + H+ [cytosol] + Methanesulfonate [cytosol] + Phosphate [cytosol]. Methanesulfonate transport via ABC system, encoded by WP_087471117.1 and WP_087472229.1 and WP_087472775.1.
- Sodium [cytosol] + 2 H+ [extracellular space] => 2 H+ [cytosol] + Sodium [extracellular space]. Sodium proton antiporter (H:NA is 2), encoded by WP_087471460.1 or WP_087472653.1.
- H+ [periplasm] + Undecaprenyl diphosphate galactose-rhamnose-mannose-abequose-acetyl [cytosol] => H+ [cytosol] + Undecaprenyl diphosphate galactose-rhamnose-mannose-abequose-acetyl [periplasm]. O-antigen unit (O5) translocase, no gene assigned.
- Undecaprenyl diphosphate galactose-rhamnose-mannose-abequose-acetyl [periplasm] => Undecaprenyl diphosphate galactose-rhamnose-mannose-abequose-acetyl [extracellular space]. O-antigen unit (O5) translocase, no gene assigned.
- ATP [cytosol] + H2O [cytosol] + Phosphate [extracellular space] => ADP [cytosol] + H+ [cytosol] + 2 Phosphate [cytosol]. Phosphate transport via ABC system (EC 3.6.3.27), encoded by WP_087469843.1.
- ATP [cytosol] + H2O [cytosol] + L-Proline [extracellular space] => ADP [cytosol] + H+ [cytosol] + Phosphate [cytosol] + L-Proline [cytosol]. L-proline transport via ABC system, encoded by (WP_087469565.1 and WP_087469566.1 and WP_087472476.1) or (WP_087471637.1 and WP_087471638.1 and WP_087471639.1 and WP_087471640.1).
- ATP [cytosol] + H2O [cytosol] + D-Ribose [extracellular space] => ADP [cytosol] + H+ [cytosol] + Phosphate [cytosol] + D-Ribose [cytosol]. D-ribose transport via ABC system (EC 3.6.3.17), encoded by (WP_087471520.1 and WP_087471521.1 and WP_087471522.1) or (WP_087471217.1 and WP_087471218.1 and WP_087471219.1 and WP_087472799.1).
- N Ribosylnicotinamide C11H15N2O5 [extracellular space] => N Ribosylnicotinamide C11H15N2O5 [periplasm]. Nicotinamide riboside transport into periplasm, no gene assigned.
- N Ribosylnicotinamide C11H15N2O5 [periplasm] => N Ribosylnicotinamide C11H15N2O5 [cytosol]. Nicotinamide riboside transport, encoded by WP_087469996.1.
- H+ [extracellular space] + Sulfate [extracellular space] => H+ [cytosol] + Sulfate [cytosol]. Sulfate transport in via proton symport, encoded by WP_087472387.1.
- Sulfur [extracellular space] <=> Sulfur [cytosol]. Sulfur diffusion, spontaneous (no gene).
- ATP [cytosol] + H2O [cytosol] + Sulfoacetate [extracellular space] => ADP [cytosol] + H+ [cytosol] + Phosphate [cytosol] + Sulfoacetate [cytosol]. Sulfoacetate transport via ABC system, encoded by WP_087471117.1 and WP_087472229.1 and WP_087472775.1.
- ATP [cytosol] + H2O [cytosol] + Sulfate [extracellular space] => ADP [cytosol] + H+ [cytosol] + Phosphate [cytosol] + Sulfate [cytosol]. Sulfate transport via ABC system (EC 3.6.3.25), encoded by WP_087471004.1 and WP_087471005.1 and WP_087471006.1 and WP_087471007.1.
- ATP [cytosol] + H2O [cytosol] + Taurine [extracellular space] => ADP [cytosol] + H+ [cytosol] + Phosphate [cytosol] + Taurine [cytosol]. Taurine transport via ABC system (EC 3.6.3.36), encoded by (WP_087471117.1 and WP_087472229.1 and WP_087472775.1) or (WP_087472229.1 and WP_087472774.1 and WP_087472775.1).
- ATP [cytosol] + H2O [cytosol] + Trehalose [extracellular space] => ADP [cytosol] + H+ [cytosol] + Phosphate [cytosol] + Trehalose [cytosol]. Trehalose  transport via ABC system, encoded by WP_087471520.1 and WP_087471521.1 and WP_087471522.1.
- ATP [cytosol] + H2O [cytosol] + Thiosulfate [extracellular space] => ADP [cytosol] + H+ [cytosol] + Phosphate [cytosol] + Thiosulfate [cytosol]. Thiosulfate transport via ABC system (EC 3.6.3.25), encoded by WP_087471004.1 and WP_087471005.1 and WP_087471006.1 and WP_087471007.1.
- ATP [cytosol] + H2O [cytosol] + Xylotriose [extracellular space] => ADP [cytosol] + H+ [cytosol] + Phosphate [cytosol] + Xylotriose [cytosol]. Xylotriose ABC transport, no gene assigned.
- ATP [cytosol] + H2O [cytosol] + D-Xylose [extracellular space] => ADP [cytosol] + H+ [cytosol] + Phosphate [cytosol] + D-Xylose [cytosol]. D-xylose transport via ABC system, encoded by (WP_087471411.1 and WP_087471412.1 and WP_087471413.1) or (WP_087471520.1 and WP_087471521.1 and WP_087471522.1).
- ATP [cytosol] + H2O [cytosol] + Xylan (4 backbone units, 1 glcur side chain) [extracellular space] => ADP [cytosol] + H+ [cytosol] + Phosphate [cytosol] + Xylan (4 backbone units, 1 glcur side chain) [cytosol]. Oligo-xylan ABC transport, no gene assigned.
- ATP [cytosol] + H2O [cytosol] + Xylobiose [extracellular space] => ADP [cytosol] + H+ [cytosol] + Phosphate [cytosol] + Xylobiose [cytosol]. Xylobiose ABC transport, no gene assigned.
- ATP [cytosol] + H2O [cytosol] + Co2+ [extracellular space] => ADP [cytosol] + Co2+ [cytosol] + H+ [cytosol] + Phosphate [cytosol]. Cobalt transport via ABC system, encoded by WP_087471993.1 and WP_087471994.1.
- Co2+ [cytosol] <=> Co2+ [extracellular space]. Cobalt (Co+2) transport via diffusion (extracellular to cytoplasm), encoded by WP_087472199.1.
- ATP [cytosol] + H2O [cytosol] + Cu2+ [extracellular space] => ADP [cytosol] + Cu2+ [cytosol] + H+ [cytosol] + Phosphate [cytosol]. Copper transport via ABC system (EC 3.6.3.4), encoded by WP_087470793.1.
- ATP [cytosol] + Cu2+ [cytosol] + H2O [cytosol] => ADP [cytosol] + H+ [cytosol] + Phosphate [cytosol] + Cu2+ [extracellular space]. Copper export via ATPase (EC 3.6.3.4), encoded by WP_087470684.1 or WP_087470793.1 or WP_087472685.1 or WP_087472765.1.
- H+ [extracellular space] + Nitrite [extracellular space] <=> H+ [cytosol] + Nitrite [cytosol]. Nitrite transport in via proton symport, reversible, encoded by WP_087469954.1.
- Nitrite [cytosol] + Nitrate [extracellular space] => Nitrate [cytosol] + Nitrite [extracellular space]. Nitrate transport in via nitrite antiport, encoded by WP_087470076.1.
- Zinc [cytosol] + H+ [extracellular space] + Potassium [extracellular space] => H+ [cytosol] + Potassium [cytosol] + Zinc [extracellular space]. Zinc transport out via antiport, encoded by WP_087471012.1.
- ATP [cytosol] + H2O [cytosol] + Zinc [extracellular space] => ADP [cytosol] + H+ [cytosol] + Phosphate [cytosol] + Zinc [cytosol]. Zinc transport via ABC system (EC 3.6.3.5), encoded by WP_087469268.1 and WP_087469269.1.

Genes: WP_024842193.1, WP_047230920.1, WP_087470393.1, WP_087471167.1, WP_087470317.1, WP_087471117.1, WP_087472229.1, WP_087472775.1, WP_087472265.1, WP_087472127.1, WP_087471012.1, WP_087471637.1, WP_087471638.1, WP_087471639.1, WP_087471640.1, WP_087471993.1, WP_087471994.1, WP_087472199.1, WP_087470793.1, WP_087470684.1, WP_087472685.1, WP_087472765.1, WP_087469348.1, WP_087471362.1, WP_087472642.1, WP_087471045.1, WP_087470665.1, WP_087472668.1, WP_087471520.1, WP_087471521.1, WP_087471522.1, WP_087470228.1, WP_087471782.1, WP_087472595.1, WP_087472843.1, WP_087469565.1, WP_087469566.1, WP_087472476.1, WP_087471536.1, WP_087470283.1, WP_087470643.1, WP_087472790.1, WP_087469832.1, WP_087470140.1, WP_087470141.1, WP_087472585.1, WP_087471197.1, WP_087471952.1, WP_087469734.1, WP_087469735.1, WP_087471145.1, WP_087471146.1, WP_087471147.1, WP_087470352.1, WP_087471641.1, WP_087469969.1, WP_087469970.1, WP_087472552.1, WP_087471426.1, WP_087469268.1, WP_087469269.1, WP_087470377.1, WP_087471460.1, WP_087472653.1, WP_087469954.1, WP_087470076.1, WP_087469843.1, WP_087471217.1, WP_087471218.1, WP_087471219.1, WP_087472799.1, WP_087469996.1, WP_087472387.1, WP_087471004.1, WP_087471005.1, WP_087471006.1, WP_087471007.1, WP_087472774.1, WP_087471411.1, WP_087471412.1, WP_087471413.1